SRR9275015.asm1 (Gibbons-Lab/2021_microbiome_course_data): Methylglyoxal Metabolism
Organism: an organism or community that the file does not name
4 reactions and 9 genes.
The model file names no subsystems; reactions are grouped by the subsystem or pathway that their identifiers have in BiGG, VMH, KEGG or MetaCyc, so a group may be only a fragment of its pathway.

1. Methylglyoxal synthase (MGSA), EC 4.2.3.3
   Dihydroxyacetone phosphate -> Methylglyoxal + Phosphate  (cytosol)
   Genes: k141_16_14 (can also be spontaneous)
   Rhea 17937, 17938; KEGG R01016; MetaNetX MNXR101551

2. Aldose reductase (methylglyoxal) (ALR2), EC 1.1.1.-
   H+ + Methylglyoxal + NADPH -> Acetol cytosol + NADP+  (cytosol)
   Genes: k141_27_27 or k141_27_60 or k141_52_160 or k141_54_51 or k141_59_134 or k141_79_6 or k141_79_8
   Rhea 27986, 27987; KEGG R02528; MetaNetX MNXR95788

3. D-Lactaldehyde:NAD+ 1-oxidoreductase (LALDO2x), EC 1.1.1.78, 1.1.1.79
   H+ + Methylglyoxal + NADH -> D-Lactaldehyde + NAD+  (cytosol)
   Genes: k141_52_160 or k141_59_134
   Rhea 24528, 24529; KEGG R02527; MetaNetX MNXR101008

4. Lacaldehyde reductase (R-propane-1,2-diol forming) (LCARR), EC 1.1.1.77
   H+ + D-Lactaldehyde + NADH <-> (R)-Propane-1,2-diol + NAD+  (cytosol)
   Genes: k141_52_160 or k141_54_25
   Rhea 23872, 23873; KEGG R03080; MetaNetX MNXR95713